Organism: Escherichia coli W
Category: Metabolite Pathway / Metabolic

## Summary
E. coli lipid A is synthesized on the cytoplasmic surface of the inner membrane. Starting with either the fructose 6-phosphate produced by glycolysis and pyruvate dehydrogenase or obtained from the interaction with D-fructose interacting with a mannose PTS permease. Fructose 6-phosphate interacts with L-glutamine through a D-fructose-6-phosphate aminotransferase resulting into a L-glutamic acid and a glucosamine 6-phosphate. The latter compound is isomerized through a phosphoglucosamine mutase resulting a glucosamine 1-phosphate. This compound is acetylated, interacting with acetyl-CoA through a bifunctional protein glmU resulting in a Coenzyme A, hydrogen ion and N-acetyl-glucosamine 1-phosphate. The latter interacts with UTP and hydrogen ion through the bifunctional protein glmU resulting in a pyrophosphate and a UDP-N-acetylglucosamine. UDP-N-acetylglucosamine iinteracts with (3R)-3-hydroxymyristoyl-[acp] through an UDP-N-acetylglucosamine acyltransferase resulting in a holo-[acp] and a UDP-3-O[(3R)-3-hydroxymyristoyl]-N-acetyl-alpha-D-glucosamine. The latter continues and reacts with water through UDP-3-O-acyl-N-acetylglucosamine deacetylase resulting in an acetic acid and UDP-3-O-(3-hydroxymyristoyl)-α-D-glucosamine. The latter compound interacts with (3R)-3-hydroxymyristoyl-[acp] through UDP-3-O-(R-3-hydroxymyristoyl)-glucosamine N-acyltransferase releasing a hydrogen ion, a holo-acp and UDP-2-N,3-O-bis[(3R)-3-hydroxytetradecanoyl]-α-D-glucosamine. The latter compound is hydrolase by interacting with water and a UDP-2,3-diacylglucosamine hydrolase resulting in UMP, hydrogen ion and 2,3-bis[(3R)-3-hydroxymyristoyl]-α-D-glucosaminyl 1-phosphate. The latter interacts with a UDP-2-N,3-O-bis[(3R)-3-hydroxytetradecanoyl]-α-D-glucosamine through a lipid A disaccharide synthase resulting in a release of UDP, hydrogen ion and a lipid A disaccharide. The lipid A disaccharide is phosphorylated by an ATP mediated tetraacyldisaccharide 4'-kinase resulting in the release of hydrogen ion and lipid IVA. A D-ribulose 5-phosphate is isomerized with D-arabinose 5-phosphate isomerase 2 resulting in a D-arabinose 5-phosphate. D-arabinose 5-phosphate interacts with water and phosphoenolpyruvic acid through a 3-deoxy-D-manno-octulosonate 8-phosphate synthase resulting in the release of phosphate and 3-deoxy-D-manno-octulosonate 8-phosphate. This compound interacts with water through a 3-deoxy-D-manno-octulosonate 8-phosphate phosphatase thus releasing a phosphate and a 3-deoxy-D-manno-octulosonate. The latter compound interacts with CTP through a 3-deoxy-D-manno-octulosonate cytidylyltransferase resulting in a pyrophosphate and CMP-3-deoxy-α-D-manno-octulosonate. CMP-3-deoxy-α-D-manno-octulosonate and lipid IVA interact with each other through a KDO transferase resulting in CMP, hydrogen ion and alpha-Kdo-(2-->6)-lipid IVA. The latter compound reacts with CMP-3-deoxy-α-D-manno-octulosonate through a KDO transferase resulting in a CMP, hydrogen ion, and a a-Kdo-(2->4)-a-Kdo-(2->6)-lipid IVA. The latter compound can either react with a palmitoleoyl-acp through a palmitoleoyl acyltransferase resulting in the release of a holo-acyl carriere protein and a Kdo2-palmitoleoyl-lipid IVa which in turn reacts with a myristoyl-acp through a myristoyl-acp dependent acyltransferase resulting in a release of a holo-acp and a Kdo2-lipid A, cold adapted, or it can interact with a dodecanoyl-[acp] lauroyl acyltransferase resulting in a holo-[acp] and a (KDO)2-(lauroyl)-lipid IVA. The latter compound reacts with a myristoyl-[acp] through a myristoyl-acyl carrier protein (ACP)-dependent acyltransferase resulting in a holo-[acp], (KDO)2-lipid A. The latter compound reacts with ADP-L-glycero-beta-D-manno-heptose through ADP-heptose:LPS heptosyltransferase I resulting hydrogen ion, ADP, heptosyl-KDO2-lipid A. The latter compound interacts with ADP-L-glycero-beta-D-manno-heptose through ADP-heptose:LPS heptosyltransferase II resulting in ADP, hydrogen ion and (heptosyl)2-Kdo2-lipid A. The latter compound UDP-glucose interacts with (heptosyl)2-Kdo2-lipid A resulting in UDP, hydrogen ion and glucosyl-(heptosyl)2-Kdo2-lipid A. Glucosyl-(heptosyl)2-Kdo2-lipid A (Escherichia coli) is phosphorylated through an ATP-mediated lipopolysaccharide core heptose (I) kinase resulting in ADP, hydrogen ion and glucosyl-(heptosyl)2-Kdo2-lipid A-phosphate. The latter compound interacts with ADP-L-glycero-beta-D-manno-heptose through a lipopolysaccharide core heptosyl transferase III resulting in ADP, hydrogen ion, and glucosyl-(heptosyl)3-Kdo2-lipid A-phosphate. The latter compound is phosphorylated through an ATP-driven lipopolysaccharide core heptose (II) kinase resulting in ADP, hydrogen ion and glucosyl-(heptosyl)3-Kdo2-lipid A-bisphosphate. The latter compound interacts with UDP-alpha-D-galactose through a UDP-D-galactose:(glucosyl)lipopolysaccharide-1,6-D-galactosyltransferase resulting in a UDP, a hydrogen ion and a galactosyl-glucosyl-(heptosyl)3-Kdo2-lipid A-bisphosphate. The latter compound interacts with UDP-glucose through a (glucosyl)LPS α-1,3-glucosyltransferase resulting in a hydrogen ion, a UDP and galactosyl-(glucosyl)2-(heptosyl)3-Kdo2-lipid A-bisphosphate. This compound then interacts with UDP-glucose through a UDP-glucose:(glucosyl)LPS α-1,2-glucosyltransferase resulting in UDP, a hydrogen ion and galactosyl-(glucosyl)3-(heptosyl)3-Kdo2-lipid A-bisphosphate. This compound then interacts with ADP-L-glycero-beta-D-manno-heptose through a lipopolysaccharide core biosynthesis; heptosyl transferase IV; probably hexose transferase resulting in a Lipid A-core. A lipid A-core is then exported into the periplasmic space by a lipopolysaccharide ABC transporter. The lipid A-core is then flipped to the outer surface of the inner membrane by the ATP-binding cassette (ABC) transporter, MsbA. An additional integral membrane protein, YhjD, has recently been implicated in LPS export across the IM. The smallest LPS derivative that supports viability in E. coli is lipid IVA. However, it requires mutations in either MsbA or YhjD, to suppress the normally lethal consequence of an incomplete lipid A . Recent studies with deletion mutants implicate the periplasmic protein LptA, the cytosolic protein LptB, and the IM proteins LptC, LptF, and LptG in the subsequent transport of nascent LPS to the outer membrane (OM), where the LptD/LptE complex flips LPS to the outer surface.

## References
PMID 2824434

Pathway: Lipopolysaccharide Biosynthesis (SMP0413469)